One subsystem of Lactobacillus casei ATCC 334 (Tjmoutinho/Lactobacillus), a genome-scale metabolic model of Lacticaseibacillus paracasei ATCC 334: 7 reactions and 8 genes.
The model file names no subsystems; reactions are grouped by the subsystem or pathway that their identifiers have in BiGG, VMH, KEGG or MetaCyc, so a group may be only a fragment of its pathway.

1. ATP:thiamine diphosphotransferase, EC 2.7.6.2
   ATP + Thiamin <=> AMP + TPP + H+  (cytosol)
   Genes: 321967_._11_._peg_._1600

2. ATP:thiamin-phosphate phosphotransferase, EC 2.7.4.16
   ATP + H+ + Thiamine phosphate <=> ADP + TPP  (cytosol)
   Genes: 321967_._11_._peg_._1064

3. Thiamin hydrolase, EC 3.5.99.2
   H2O + Thiamin => H+ + Toxopyrimidine + 4-Methyl-5--2-hydroxyethyl-thiazole  (cytosol)
   Genes: 321967_._11_._peg_._321 or 321967_._11_._peg_._2831

4. ATP:4-amino-5-hydroxymethyl-2-methylpyrimidine 5-phosphotransferase, EC 2.7.1.49
   ATP + Toxopyrimidine <=> ADP + H+ + 4-Amino-5-phosphomethyl-2-methylpyrimidine  (cytosol)
   Genes: 321967_._11_._peg_._325 or 321967_._11_._peg_._697

5. ATP:4-amino-2-methyl-5-phosphomethylpyrimidine phosphotransferase, EC 2.7.4.7
   ATP + H+ + 4-Amino-5-phosphomethyl-2-methylpyrimidine <=> ADP + 4-Amino-2-methyl-5-diphosphomethylpyrimidine  (cytosol)
   Genes: 321967_._11_._peg_._325 or 321967_._11_._peg_._697

6. 2-methyl-4-amino-5-hydroxymethylpyrimidine-diphosphate:4-methyl-5-(2-phosphoethyl)-thiazole 2-methyl-4-aminopyridine-5-methenyltransferase, EC 2.5.1.3
   4-Methyl-5--2-phosphoethyl-thiazole + 4-Amino-2-methyl-5-diphosphomethylpyrimidine <=> PPi + Thiamine phosphate  (cytosol)
   Genes: 321967_._11_._peg_._324

7. ATP:4-methyl-5-(2-hydroxyethyl)-thiazole 2-phosphotransferase, EC 2.7.1.50
   ATP + 4-Methyl-5--2-hydroxyethyl-thiazole <=> ADP + H+ + 4-Methyl-5--2-phosphoethyl-thiazole  (cytosol)
   Genes: 321967_._11_._peg_._323

Subsystem: Thiamine metabolism